# Cardiolipin Biosynthesis CL(16:1(9Z)/18:1(11Z)/18:2(9Z,12Z)/18:1(9Z)) (SMP0093136, PW094157)

Organism: Rattus norvegicus
Category: Metabolic

## Description
Cardiolipin (CL) is an important component of the inner mitochondrial membrane where it constitutes about 20% of the total lipid composition. It is essential for the optimal function of numerous enzymes that are involved in mitochondrial energy metabolism (Wikipedia). Cardiolipin biosynthesis occurs mainly in the mitochondria, but there also exists an alternative synthesis route for CDP-diacylglycerol that takes place in the endoplasmic reticulum. This second route may supplement this pathway. All membrane-localized enzymes are coloured dark green in the image. First, dihydroxyacetone phosphate (or glycerone phosphate) from glycolysis is used by the cytosolic enzyme glycerol-3-phosphate dehydrogenase [NAD(+)] to synthesize sn-glycerol 3-phosphate. Second, the mitochondrial outer membrane enzyme glycerol-3-phosphate acyltransferase esterifies an acyl-group to the sn-1 position of sn-glycerol 3-phosphate to form 1-acyl-sn-glycerol 3-phosphate (lysophosphatidic acid or LPA). Third, the enzyme 1-acyl-sn-glycerol-3-phosphate acyltransferase converts LPA into phosphatidic acid (PA or 1,2-diacyl-sn-glycerol 3-phosphate) by esterifying an acyl-group to the sn-2 position of the glycerol backbone. PA is then transferred to the inner mitochondrial membrane to continue cardiolipin synthesis. Fourth, magnesium-dependent phosphatidate cytidylyltransferase catalyzes the conversion of PA into CDP-diacylglycerol. Fifth, CDP-diacylglycerol--glycerol-3-phosphate 3-phosphatidyltransferase synthesizes phosphatidylglycerophosphate (PGP). Sixth, phosphatidylglycerophosphatase and protein-tyrosine phosphatase dephosphorylates PGP to form phosphatidylglycerol (PG). Last, cardiolipin synthase catalyzes the synthesis of cardiolipin by transferring a phosphatidyl group from a second CDP-diacylglycerol to PG. It requires a divalent metal cation cofactor.

## Steps
1. NADH + Dihydroxyacetone phosphate + Hydrogen Ion => NAD + Glycerol 3-phosphate; enzyme: Glycerol-3-phosphate dehydrogenase [NAD(+)], cytoplasmic (Gpd1l)
2. Palmitoleyl-CoA + Glycerol 3-phosphate => Coenzyme A + LPA(16:1(9Z)/0:0); enzyme: Glycerol-3-phosphate acyltransferase 2, mitochondrial (Gpat2)
3. LPA(16:1(9Z)/0:0) + cis-Vaccenoyl-CoA => Coenzyme A + PA(16:1(9Z)/18:1(11Z)); enzyme: 1-acylglycerol-3-phosphate O-acyltransferase 1
4. Transport: PA(16:1(9Z)/18:1(11Z)) [Mitochondrial Outer Membrane] => PA(16:1(9Z)/18:1(11Z)) [Mitochondrial Inner Membrane]
5. PA(16:1(9Z)/18:1(11Z)) + Cytidine triphosphate => CDP-DG(16:1(9Z)/18:1(11Z)) + Pyrophosphate; enzyme: Phosphatidate cytidylyltransferase (Cds2); EC 2.7.7.41
6. CDP-DG(16:1(9Z)/18:1(11Z)) + Glycerol 3-phosphate => Cytidine monophosphate + PGP(16:1(9Z)/18:1(11Z)); enzyme: CDP-diacylglycerol--glycerol-3-phosphate 3-phosphatidyltransferase (Pgs1); EC 2.7.8.5
7. Water + PGP(16:1(9Z)/18:1(11Z)) => PG(16:1(9Z)/18:1(11Z)) + Phosphate; enzyme: Phosphatidylglycerophosphatase and protein-tyrosine phosphatase 1 (Ptpmt1)
8. CDP-DG(18:2(9Z,12Z)/18:1(9Z)) + PG(16:1(9Z)/18:1(11Z)) => Cytidine monophosphate + CL(16:1(9Z)/18:1(11Z)/18:2(9Z,12Z)/18:1(9Z)); enzyme: Cardiolipin synthase (CMP-forming) (Crls1)

## Linked pathways
Glycolysis via Dihydroxyacetone phosphate

## Proteins
Phosphatidate cytidylyltransferase (Cds2, G3V8W2); Phosphatidylglycerophosphatase and protein-tyrosine phosphatase 1 (Ptpmt1, G3V7B6); CDP-diacylglycerol--glycerol-3-phosphate 3-phosphatidyltransferase (Pgs1, D4A5W8); Cardiolipin synthase (CMP-forming) (Crls1, Q5U2V5); Glycerol-3-phosphate dehydrogenase [NAD(+)] (Gpd1l, D3ZAP9); Glycerol-3-phosphate acyltransferase 2, mitochondrial (Gpat2, D3ZI76); 1-acylglycerol-3-phosphate O-acyltransferase 1

## Metabolites
CDP-DG(16:1(9Z)/18:1(11Z)); CDP-DG(18:2(9Z,12Z)/18:1(9Z)); CL(16:1(9Z)/18:1(11Z)/18:2(9Z,12Z)/18:1(9Z)); Coenzyme A; Cytidine monophosphate; Cytidine triphosphate; Dihydroxyacetone phosphate; Glycerol 3-phosphate; Hydrogen Ion; LPA(16:1(9Z)/0:0); NAD; NADH; PA(16:1(9Z)/18:1(11Z)); PG(16:1(9Z)/18:1(11Z)); PGP(16:1(9Z)/18:1(11Z)); Palmitoleyl-CoA; Phosphate; Pyrophosphate; Water; cis-Vaccenoyl-CoA